One subsystem of iIS312_20260219_3985 (ranaabarghout/kinGEMs), a genome-scale metabolic model of an organism or community that the file does not name: 6 reactions and 7 genes.
The model file names no subsystems; reactions are grouped by the subsystem or pathway that their identifiers have in BiGG, VMH, KEGG or MetaCyc, so a group may be only a fragment of its pathway.

reaction | equation | compartment | EC | gene rule | PMID
Aspartate transaminase | 2-Oxoglutarate + L-Aspartate → L-Glutamate + Oxaloacetate | cytosol | 2.6.1.1 | TCDM_00869 or TCDM_03633 | -
Aspartate transaminase | 2-Oxoglutarate + L-Aspartate → L-Glutamate + Oxaloacetate | mitochondria | 2.6.1.1 | TCDM_00869 or TCDM_03633 | -
L-alanine transaminase | 2-Oxoglutarate + L-Alanine → L-Glutamate + Pyruvate | cytosol | 2.6.1.2 | TCDM_05026 | - Closed in the default model.
Asparagine synthetase | L-Aspartate + ATP C10H12N5O13P3 + Ammonia → ADP C10H12N5O10P2 + L-Asparagine + Phosphate | cytosol | - | TCDM_01307 | -
L-asparaginase (glycosome) | L-Asparagine + H2O → L-Aspartate + Ammonium | peroxisome/glyoxysome | - | TCDM_02896 | -
Alanine racemase | L-Alanine → D-Alanine | cytosol | 5.1.1.1 | TCDM_08452 or TCDM_08914 | -

Genes: TCDM_00869, TCDM_03633, TCDM_05026, TCDM_01307, TCDM_02896, TCDM_08452, TCDM_08914

Subsystem: Alanine and Aspartate Metabolism